Acarbose and validamycin biosynthesis - Winogradskyella sp. J14-2
KEGG pathway wij00525
Organism: Winogradskyella sp. J14-2 (Prokaryotes > Bacteria > Bacteroidota > Winogradskyella)
The steps and any description are KEGG's general ones. This genome's genes are matched to them by orthology.
Class: Metabolism > Biosynthesis of other secondary metabolites

Reactions
  D-Glucose 1-phosphate => dTDP-glucose. dTTP + D-Glucose 1-phosphate <=> Diphosphate + dTDP-glucose (R02328, EC 2.7.7.24). Catalysed by glucose-1-phosphate thymidylyltransferase: BWZ20_09225, BWZ20_09500.
  dTDP-glucose => dTDP-4-oxo-6-deoxy-D-glucose. dTDP-glucose <=> dTDP-4-oxo-6-deoxy-D-glucose + H2O (R06513, EC 4.2.1.46). Catalysed by dTDP-glucose 4,6-dehydratase: BWZ20_09220.

Compounds on the reference map, across all species
D-Glucose 1-phosphate; dTDP-glucose; dTDP-4-amino-4,6-dideoxy-D-glucose; Acarbose; dTDP-4-oxo-6-deoxy-D-glucose; Validamycin A; 2-epi-5-epi-Valiolone; 2-epi-5-epi-Valiolone 7-phosphate; 5-epi-Valiolone 7-phosphate; 5-epi-Valiolone; 2-Keto-5-epi-valiolone; Valienone; Valienone 7-phosphate; Salbostatin; Cetoniacytone A; Validoxylamine A; alpha-D-Sedoheptulopyranose 7-phosphate; Acarbose 7IV-phosphate; 5-epi-Valiolol 7-phosphate; 1-epi-Valienol 7-phosphate; 1,7-Diphospho-1-epi-valienol; NDP-1-epi-valienol 7-phosphate; dTDP-acarviose-7-phosphate; 1-epi-Valienol 1-phosphate; NDP-1-epi-valienol; Salbostatin 6'-phosphate; Validamine 7-phosphate; Validone 7-phosphate; Validoxylamine A 7'-phosphate; 2-Amino-5-epi-valiolone; 2-Aminovalienone; Cetoniacytone B; Validamycin B; Valienol 1-phosphate; GDP-valienol; Valienol 7-phosphate

Related pathways
  Pentose phosphate pathway; Amino sugar and nucleotide sugar metabolism
